AGORA2 Escherichia coli 8 2524: Fatty acid oxidation
Organism: Escherichia coli 8 2524
21 reactions and 21 genes.

1. acetyl-CoA C-acyltransferase (butanoyl-CoA) (r), EC 2.3.1.16
   Acetyl-CoA + Butanoyl-CoA <-> 3-Oxohexanoyl-CoA + CoA  (cytosol)
   Genes: (BC58_RS03655 or BC58_RS11410) or (WP_000656027.1 or BC58_RS11410 or BC58_RS08900 or BC58_RS03655)

2. acetyl-CoA C-acyltransferase (hexanoyl-CoA) (r), EC 2.3.1.16
   Acetyl-CoA + Hexanoyl-CoA (n-C6:0CoA) <-> 3-Oxooctanoyl-CoA + CoA  (cytosol)
   Genes: BC58_RS11410 or BC58_RS03655

3. acetyl-CoA C-acyltransferase (octanoyl-CoA) (r), EC 2.3.1.16
   Acetyl-CoA + Octanoyl-CoA (n-C8:0CoA) <-> 3-Oxodecanoyl-CoA + CoA  (cytosol)
   Genes: BC58_RS03655 or BC58_RS11410

4. acetyl-CoA C-acyltransferase (decanoyl-CoA) (r), EC 2.3.1.16
   Acetyl-CoA + Decanoyl-CoA (n-C10:0CoA) <-> 3-Oxododecanoyl-CoA + CoA  (cytosol)
   Genes: BC58_RS11410 or BC58_RS03655

5. acetyl-CoA C-acyltransferase (dodecanoyl-CoA) (r), EC 2.3.1.16
   Acetyl-CoA + Dodecanoyl-CoA (n-C12:0CoA) <-> 3-Oxotetradecanoyl-CoA + CoA  (cytosol)
   Genes: BC58_RS03655 or BC58_RS11410

6. acetyl-CoA C-acyltransferase (tetradecanoyl-CoA) (r), EC 2.3.1.16
   Acetyl-CoA + Tetradecanoyl-CoA (n-C14:0CoA) <-> 3-oxopalmitoyl-CoA(4-) + CoA  (cytosol)
   Genes: BC58_RS11410 or BC58_RS03655

7. O-Acylcarnitine acylhydrolase
   H2O + O-Acylcarnitine <-> R total + L-Carnitine + H+  (cytosol)
   Genes: WP_000815433.1 or BC58_RS21635

8. crotonobetainyl-CoA: carnitine CoA transferase, EC 2.8.3.21
   L-Carnitine + crotonobetainyl-CoA <-> L-Carnitinyl-CoA + crotonobetaine  (cytosol)
   Genes: BC58_RS25315

9. Butyrobetainyl-CoA conversion to crotonobetainyl-CoA
   gamma-butyrobetainyl-CoA + NAD+ <-> crotonobetainyl-CoA + H+ + NADH  (cytosol)

10. Acylcoa Hydrolase, Cis, Cis-11, 14-Eicosadienoyl Coenzyme A
   cis,cis-11,14-eicosadienoyl-CoA + H2O -> CoA + Cis,Cis-11,14-Eicosadienoic Acid + H+  (cytosol)
   Genes: BC58_RS12295 or BC58_RS23555

11. (13Z,16Z)-Docosadi-13,16-enoyl-CoA hydrolase
   (13Z,16Z)-Docosadi-13,16-enoyl-CoA + H2O <-> CoA + 13,16-Docosadienoic acid + 2 H+  (cytosol)
   Genes: BC58_RS12295 or BC58_RS23555

12. fatty-acyl-ACP hydrolase, EC 3.1.2.21
   H2O + Octanoyl-ACP (n-C8:0ACP) -> acyl carrier protein + H+ + octanoate (n-C8:0)  (cytosol)
   Genes: BC58_RS23555 or BC58_RS12295

13. Acetyl Coenzyme A Acp Transacylase, EC 2.3.1.38
   acyl carrier protein + Acetyl-CoA <-> Acetyl-ACP + CoA  (cytosol)
   Genes: BC58_RS18975 and (BC58_RS19715 or BC58_RS18955)

14. fatty-acyl-ACP hydrolase
   Decanoyl-ACP (n-C10:0ACP) + H2O <-> acyl carrier protein + caprate + H+  (cytosol)
   Genes: BC58_RS12295 or BC58_RS23555

15. Malonyl Coenzyme A-Acp Transacylase, EC 2.3.1.85
   acyl carrier protein + Malonyl-CoA <-> CoA + Malonyl-[acyl-carrier protein]  (cytosol)
   Genes: BC58_RS19710 or BC58_RS18970 or BC58_RS29780

16. (3S)-3-Hydroxyacyl-CoA:NAD+ oxidoreductase
   (S)-3-Hydroxyacyl-CoA + NAD+ <-> 3-Oxoacyl-CoA + H+ + NADH  (cytosol)
   Genes: BC58_RS03650 or BC58_RS11415

17. Palmitoyl Coenzyme A Hydrolase, EC 3.1.2.2
   clupanodonyl CoA + H2O -> clupanodonic acid + CoA + H+  (cytosol)
   Genes: BC58_RS12295 or BC58_RS23555

18. Palmitoyl Coenzyme A Hydrolase, EC 3.1.2.2
   11Z,14Z,17Z-Eicosatrienoyl Coenzyme A + H2O -> 11,14,17-Eicosatrienoic acid + CoA + H+  (cytosol)
   Genes: BC58_RS23555 or BC58_RS12295

19. Palmitoyl Coenzyme A Hydrolase, EC 3.1.2.2
   adrenyl coenzyme A + H2O -> adrenic acid + CoA + H+  (cytosol)
   Genes: BC58_RS12295 or BC58_RS23555

20. Palmitoyl-CoA:retinol O-acyltransferase
   O2 + Palmitoyl-CoA (n-C16:0CoA) + All-trans-Retinol -> Retinyl Palmitate + CoA + H2O  (cytosol)
   Genes: WP_000086716.1 or WP_000582946.1 or BC58_RS11625

21. (5-Glutamyl)-Peptide:Amino-Acid 5-Glutamyltransferase Arachidonic Acid Metabolism, EC 3.4.19.14
   H2O + leukotriene C4(2-) <-> L-glutamate + Leukotriene D4  (cytosol)
   Genes: WP_000568414.1